# Cardiolipin Biosynthesis CL(12:0/i-16:0/i-16:0/a-25:0) (SMP0268693)

Organism: Mus musculus
Category: Metabolite Pathway / Metabolic

## Summary
Cardiolipin (CL) is an important component of the inner mitochondrial membrane where it constitutes about 20% of the total lipid composition. It is essential for the optimal function of numerous enzymes that are involved in mitochondrial energy metabolism (Wikipedia). Cardiolipin biosynthesis occurs mainly in the mitochondria, but there also exists an alternative synthesis route for CDP-diacylglycerol that takes place in the endoplasmic reticulum. This second route may supplement this pathway. All membrane-localized enzymes are coloured dark green in the image. First, dihydroxyacetone phosphate (or glycerone phosphate) from glycolysis is used by the cytosolic enzyme glycerol-3-phosphate dehydrogenase [NAD(+)] to synthesize sn-glycerol 3-phosphate. Second, the mitochondrial outer membrane enzyme glycerol-3-phosphate acyltransferase esterifies an acyl-group to the sn-1 position of sn-glycerol 3-phosphate to form 1-acyl-sn-glycerol 3-phosphate (lysophosphatidic acid or LPA). Third, the enzyme 1-acyl-sn-glycerol-3-phosphate acyltransferase converts LPA into phosphatidic acid (PA or 1,2-diacyl-sn-glycerol 3-phosphate) by esterifying an acyl-group to the sn-2 position of the glycerol backbone. PA is then transferred to the inner mitochondrial membrane to continue cardiolipin synthesis. Fourth, magnesium-dependent phosphatidate cytidylyltransferase catalyzes the conversion of PA into CDP-diacylglycerol. Fifth, CDP-diacylglycerol--glycerol-3-phosphate 3-phosphatidyltransferase synthesizes phosphatidylglycerophosphate (PGP). Sixth, phosphatidylglycerophosphatase and protein-tyrosine phosphatase dephosphorylates PGP to form phosphatidylglycerol (PG). Last, cardiolipin synthase catalyzes the synthesis of cardiolipin by transferring a phosphatidyl group from a second CDP-diacylglycerol to PG. It requires a divalent metal cation cofactor.

## References
PMID 3027100, PMID 3755721, PMID 3015943, PMID 1721057, PMID 16682971, PMID 16141072